One subsystem of EMBL GEMs Pseudomonas massiliensis CB1, a genome-scale metabolic model of Pseudomonas massiliensis CB1: 29 reactions and 19 genes.
The model file names no subsystems; reactions are grouped by the subsystem or pathway that their identifiers have in BiGG, VMH, KEGG or MetaCyc, so a group may be only a fragment of its pathway.

1. Murein D,D-endopeptidase (murein3px4p) (periplasm)
   H2O + Two disacharide linked murein units, tripeptide crosslinked tetrapeptide (A2pm->D-ala) (middle of chain) => Two linked disacharide tetrapeptide and tripeptide murein units (uncrosslinked, middle of chain)  (periplasm)
   Genes: WP_040260743.1 or WP_040262828.1

2. Murein lytic transglycosylase (murein4p3p) (periplasm)
   Two linked disacharide tetrapeptide and tripeptide murein units (uncrosslinked, middle of chain) => N-Acetyl-D-glucosamine(anhydrous)N-Acetylmuramyl-tripeptide + N-Acetyl-D-glucosamine(anhydrous)N-Acetylmuramyl-tetrapeptide  (periplasm)
   Genes: WP_040260725.1 or WP_040260819.1 or WP_040261585.1 or WP_040261953.1

3. GlcNAc-anhMurNAc tripeptide transport in via proton symport (periplasm)
   N-Acetyl-D-glucosamine(anhydrous)N-Acetylmuramyl-tripeptide [periplasm] + H+ [periplasm] => N-Acetyl-D-glucosamine(anhydrous)N-Acetylmuramyl-tripeptide [cytosol] + H+ [cytosol]
   Genes: WP_040261852.1

4. N-Acetyl-D-glucosamine(anhydrous)N-Acetylmuramyl-tripeptide amidase
   N-Acetyl-D-glucosamine(anhydrous)N-Acetylmuramyl-tripeptide + H2O => L-alanine-D-glutamate-meso-2,6-diaminoheptanedioate + N-Acetyl-D-glucosamine(anhydrous)N-Acetylmuramic acid  (cytosol)
   Genes: WP_040261715.1

5. UDP-N-acetylmuramate:L-alanyl-gamma-D-glutamyl-meso-diaminopimelate ligase
   L-alanine-D-glutamate-meso-2,6-diaminoheptanedioate + ATP + UDP-N-acetylmuramate => ADP + H+ + Phosphate + UDP-N-acetylmuramoyl-L-alanyl-D-gamma-glutamyl-meso-2,6-diaminopimelate  (cytosol)
   Genes: WP_040261569.1

6. N-Acetyl-D-glucosamine(anhydrous)N-Acetylmuramyl beta -1,4-N-acetylglucosaminidase
   N-Acetyl-D-glucosamine(anhydrous)N-Acetylmuramic acid + H2O => N-Acetyl-D-glucosamine + 1,6-anhydrous-N-Acetylmuramate  (cytosol)
   Genes: WP_040260712.1

7. N-acetylglucosamine kinase, EC 2.7.1.59
   N-Acetyl-D-glucosamine + ATP => N-Acetyl-D-glucosamine 6-phosphate + ADP + H+  (cytosol)

8. 1,6-anhydrous-N-Acetylmuramate kinase
   1,6-anhydrous-N-Acetylmuramate + ATP + H2O => N-acetylmuramate 6-phosphate + ADP + H+  (cytosol)
   Genes: WP_040259837.1

9. N-Acetyl-D-glucosamine(anhydrous)N-Acetylmuramyl-tripeptide beta -1,4-N-acetylglucosaminidase
   N-Acetyl-D-glucosamine(anhydrous)N-Acetylmuramyl-tripeptide + H2O => N-Acetyl-D-glucosamine + 1,6-anhydrous-N-Acetylmuramyl-tripeptide  (cytosol)
   Genes: WP_040260712.1

10. Anhydrous-N-Acetylmuramyl-tripeptide amidase
   1,6-anhydrous-N-Acetylmuramyl-tripeptide + H2O => L-alanine-D-glutamate-meso-2,6-diaminoheptanedioate + 1,6-anhydrous-N-Acetylmuramate  (cytosol)
   Genes: WP_040261715.1

11. N-Acetyl-D-glucosamine(anhydrous)N-Acetylmuramyl-tetrapeptide amidase (periplasm)
   N-Acetyl-D-glucosamine(anhydrous)N-Acetylmuramyl-tetrapeptide + H2O => L-alanine-D-glutamate-meso-2,6-diaminoheptanedioate-D-alanine + N-Acetyl-D-glucosamine(anhydrous)N-Acetylmuramic acid  (periplasm)
   Genes: WP_040260040.1

12. Tetrapeptide (LalaDgluMdapDala) transport via ABC system (periplasm)
   ATP [cytosol] + H2O [cytosol] + L-alanine-D-glutamate-meso-2,6-diaminoheptanedioate-D-alanine [periplasm] => L-alanine-D-glutamate-meso-2,6-diaminoheptanedioate-D-alanine [cytosol] + ADP [cytosol] + H+ [cytosol] + Phosphate [cytosol]

13. Tetrapeptide L,D-carboxypeptidase
   L-alanine-D-glutamate-meso-2,6-diaminoheptanedioate-D-alanine + H2O => L-alanine-D-glutamate-meso-2,6-diaminoheptanedioate + D-Alanine  (cytosol)
   Genes: WP_040261591.1

14. UDP-N-acetylmuramate:L-alanyl-gamma-D-glutamyl-meso-diaminopimelate-D-alanine ligase
   L-alanine-D-glutamate-meso-2,6-diaminoheptanedioate-D-alanine + ATP + UDP-N-acetylmuramate => ADP + H+ + Phosphate + UDP-N-acetylmuramoyl-L-alanyl-D-gamma-glutamyl-meso-2,6-diaminopimelate-D-alanine  (cytosol)
   Genes: WP_040261569.1

15. UDP-N-acetylmuramoyl-L-alanyl-D-gamma-glutamyl-meso-2,6-diaminopimelate-D-alanine L,D-carboxypeptidase
   H2O + UDP-N-acetylmuramoyl-L-alanyl-D-gamma-glutamyl-meso-2,6-diaminopimelate-D-alanine => D-Alanine + UDP-N-acetylmuramoyl-L-alanyl-D-gamma-glutamyl-meso-2,6-diaminopimelate  (cytosol)
   Genes: WP_040261591.1

16. GlcNAc-anhMurNAc transport in via proton symport (periplasm)
   N-Acetyl-D-glucosamine(anhydrous)N-Acetylmuramic acid [periplasm] + H+ [periplasm] => N-Acetyl-D-glucosamine(anhydrous)N-Acetylmuramic acid [cytosol] + H+ [cytosol]
   Genes: WP_040261852.1

17. GlcNAc-anhMurNAc tetrapeptide transport in via proton symport (periplasm)
   N-Acetyl-D-glucosamine(anhydrous)N-Acetylmuramyl-tetrapeptide [periplasm] + H+ [periplasm] => N-Acetyl-D-glucosamine(anhydrous)N-Acetylmuramyl-tetrapeptide [cytosol] + H+ [cytosol]
   Genes: WP_040261852.1

18. N-Acetyl-D-glucosamine(anhydrous)N-Acetylmuramyl-tetrapeptide amidase
   N-Acetyl-D-glucosamine(anhydrous)N-Acetylmuramyl-tetrapeptide + H2O => L-alanine-D-glutamate-meso-2,6-diaminoheptanedioate-D-alanine + N-Acetyl-D-glucosamine(anhydrous)N-Acetylmuramic acid  (cytosol)
   Genes: WP_040261715.1

19. N-Acetyl-D-glucosamine(anhydrous)N-Acetylmuramyl-tetrapeptide L,D-carboxypeptidase
   N-Acetyl-D-glucosamine(anhydrous)N-Acetylmuramyl-tetrapeptide + H2O => D-Alanine + N-Acetyl-D-glucosamine(anhydrous)N-Acetylmuramyl-tripeptide  (cytosol)
   Genes: WP_040261591.1

20. N-Acetyl-D-glucosamine(anhydrous)N-Acetylmuramyl-tetrapeptide beta -1,4-N-acetylglucosaminidase
   N-Acetyl-D-glucosamine(anhydrous)N-Acetylmuramyl-tetrapeptide + H2O => N-Acetyl-D-glucosamine + 1,6-anhydrous-N-Acetylmuramyl-tetrapeptide  (cytosol)
   Genes: WP_040260712.1

21. Anhydrous-N-Acetylmuramyl-tetrapeptide amidase
   1,6-anhydrous-N-Acetylmuramyl-tetrapeptide + H2O => L-alanine-D-glutamate-meso-2,6-diaminoheptanedioate-D-alanine + 1,6-anhydrous-N-Acetylmuramate  (cytosol)
   Genes: WP_040261715.1

22. Anhydrous-N-Acetylmuramyl-tetrapeptide L,D-carboxypeptidase
   1,6-anhydrous-N-Acetylmuramyl-tetrapeptide + H2O => D-Alanine + 1,6-anhydrous-N-Acetylmuramyl-tripeptide  (cytosol)
   Genes: WP_040261591.1

23. Murein D,D-endopeptidase (murein5px4p) (periplasm)
   H2O + Two disacharide linked murein units, pentapeptide crosslinked tetrapeptide (A2pm->D-ala) (middle of chain) => Two linked disacharide pentapeptide and tetrapeptide murein units (uncrosslinked, middle of chain)  (periplasm)
   Genes: WP_040260743.1 or WP_040262828.1

24. Murein D,D-endopeptidase (murein4px4px4p) (periplasm)
   H2O + Three disacharide linked murein units (tetrapeptide crosslinked tetrapeptide (A2pm->D-ala) & tetrapeptide corsslinked tetrapeptide (A2pm->D-ala)) (middle of chain) => Three disacharide linked murein units (tetrapeptide crosslinked tetrapeptide (A2pm->D-ala), one uncrosslinked tetrapaptide) (middle of chain)  (periplasm)
   Genes: WP_040260743.1 or WP_040262828.1

25. Murein lytic transglycosylase (murein4px4p4p) (periplasm)
   Three disacharide linked murein units (tetrapeptide crosslinked tetrapeptide (A2pm->D-ala), one uncrosslinked tetrapaptide) (middle of chain) => N-Acetyl-D-glucosamine(anhydrous)N-Acetylmuramyl-tetrapeptide + Two disacharide linked murein units, tetrapeptide corsslinked tetrapeptide (A2pm->D-ala) (middle of chain)  (periplasm)
   Genes: WP_040260725.1 or WP_040260819.1 or WP_040261585.1 or WP_040261953.1

26. Murein D,D-endopeptidase (murein4px4p) (periplasm)
   H2O + Two disacharide linked murein units, tetrapeptide corsslinked tetrapeptide (A2pm->D-ala) (middle of chain) => Two linked disacharide tetrapeptide murein units (uncrosslinked, middle of chain)  (periplasm)
   Genes: WP_040260743.1 or WP_040262828.1

27. Murein lytic transglycosylase (murein4p4p) (periplasm)
   Two linked disacharide tetrapeptide murein units (uncrosslinked, middle of chain) => 2 N-Acetyl-D-glucosamine(anhydrous)N-Acetylmuramyl-tetrapeptide  (periplasm)
   Genes: WP_040260725.1 or WP_040260819.1 or WP_040261585.1 or WP_040261953.1

28. Murein L,D-endopeptidase (murein5px3p) (periplasm)
   H2O + Two disacharide linked murein units, pentapeptide corsslinked tripeptide (A2pm->A2pm) (middle of chain) => Two linked disacharide pentapeptide and tripeptide murein units (uncrosslinked, middle of chain)  (periplasm)
   Genes: WP_040259532.1 or WP_040259534.1 or WP_040259839.1 or WP_040260148.1 or WP_040260969.1 or WP_040261316.1

29. Murein lytic transglycosylase (murein3p3p) (periplasm)
   Two linked disacharide tripeptide murein units (uncrosslinked, middle of chain) => 2 N-Acetyl-D-glucosamine(anhydrous)N-Acetylmuramyl-tripeptide  (periplasm)
   Genes: WP_040260725.1 or WP_040260819.1 or WP_040261585.1 or WP_040261953.1

Genes: WP_040261591.1, WP_040261715.1, WP_040260712.1, WP_040261852.1, WP_040260040.1, WP_040259837.1, WP_040260743.1, WP_040262828.1, WP_040259532.1, WP_040259534.1, WP_040259839.1, WP_040260148.1, WP_040260969.1, WP_040261316.1, WP_040260725.1, WP_040260819.1, WP_040261585.1, WP_040261953.1, WP_040261569.1

Subsystem: Murein Recycling